Prodigiosin biosynthesis - Sphingomonas sp. NBWT7
KEGG pathway spnw00333
Organism: Sphingomonas sp. NBWT7
The steps and any description are KEGG's general ones. This genome's genes are matched to them by orthology.
Only part of this genome's gene assignments is listed here.
Class: Metabolism > Biosynthesis of other secondary metabolites

Reactions
Malonyl-CoA => Dodecanoyl-[acyl-carrier protein]. Malonyl-CoA + Acetyl-CoA <=> Dodecanoyl-[acyl-carrier protein] (R11671). Catalysed by enoyl-[acyl-carrier protein] reductase I: fabI (F1C10_12810).
